modelGb1_bin17 (Angione-Lab/XTREAM-WP2-metabolic-modelling): Transport, Inner Membrane
Organism: an organism or community that the file does not name
46 reactions and 12 genes.
The model file names no subsystems; reactions are grouped by the subsystem or pathway that their identifiers have in BiGG, VMH, KEGG or MetaCyc, so a group may be only a fragment of its pathway.

reaction | equation | compartment | EC | gene rule | PMID
2AGPE140tipp: 2-Acyl-sn-glycero-3-phosphoethanolamine (n-C14:0) transporter via facilitated diffusion (periplasm) | 2-Acyl-sn-glycero-3-phosphoethanolamine (n-C14:0) [periplasm] → 2-Acyl-sn-glycero-3-phosphoethanolamine (n-C14:0) [cytosol] | several | - | - | -
2AGPE160tipp: 2-Acyl-sn-glycero-3-phosphoethanolamine (n-C16:0) transporter via facilitated diffusion (periplasm) | 2-Acyl-sn-glycero-3-phosphoethanolamine (n-C16:0) [periplasm] → 2-Acyl-sn-glycero-3-phosphoethanolamine (n-C16:0) [cytosol] | several | - | - | -
2AGPG120tipp: 2-Acyl-sn-glycero-3-phosphoglycerol (n-C12:0) transporter via facilitated diffusion (periplasm) | 2-Acyl-sn-glycero-3-phosphoglycerol (n-C12:0) [periplasm] → 2-Acyl-sn-glycero-3-phosphoglycerol (n-C12:0) [cytosol] | several | - | - | -
2AGPG181tipp: 2-Acyl-sn-glycero-3-phosphoglycerol (n-C18:1) transporter via facilitated diffusion (periplasm) | 2-Acyl-sn-glycero-3-phosphoglycerol (n-C18:1) [periplasm] → 2-Acyl-sn-glycero-3-phosphoglycerol (n-C18:1) [cytosol] | several | - | - | -
2OBUTt2ipp: 2-oxobutanoate transport out via proton symport (periplasm) | 2-Oxobutanoate [periplasm] + H+ [periplasm] → 2-Oxobutanoate [cytosol] + H+ [cytosol] | several | - | - | -
ACALDtpp: Acetaldehyde reversible transport (periplasm) | Acetaldehyde [periplasm] ⇌ Acetaldehyde [cytosol] | several | - | none (spontaneous) | -
ACt4pp: Na+/Acetate symport (periplasm) | Acetate [periplasm] + Sodium [periplasm] → Acetate [cytosol] + Sodium [cytosol] | several | - | - | -
ALAALAabcpp: D-alanyl-D-alanine (DalaDala) transport via ABC system (periplasm) | D-Alanyl-D-alanine [periplasm] + ATP [cytosol] + H2O [cytosol] → ADP [cytosol] + D-Alanyl-D-alanine [cytosol] + H+ [cytosol] + Phosphate [cytosol] | several | - | NODE_5242_length_8809_cov_13_240462 | -
CD2t4pp: Cadmium (Cd+2) transport out via proton antiport (periplasm) | Cadmium [cytosol] + H+ [periplasm] + Potassium [periplasm] → Cadmium [periplasm] + H+ [cytosol] + Potassium [cytosol] | several | - | NODE_11_length_91891_cov_14_203885 or NODE_1691_length_15491_cov_14_333053 | -
CGLYabcpp: L-Cysteinylglycine (Cys-Gly) transport via ABC system (periplasm) | ATP [cytosol] + Cys Gly [periplasm] + H2O [cytosol] → ADP [cytosol] + Cys Gly [cytosol] + H+ [cytosol] + Phosphate [cytosol] | several | - | NODE_5242_length_8809_cov_13_240462 | -
CO2tpp: CO2 transporter via diffusion (periplasm) | CO2 [periplasm] ⇌ CO2 [cytosol] | several | - | none (spontaneous) | -
COBALTt4pp: Cobalt transport out via proton antiporter (periplasm) | Co2+ [cytosol] + H+ [periplasm] + Potassium [periplasm] → Co2+ [periplasm] + H+ [cytosol] + Potassium [cytosol] | several | - | NODE_11_length_91891_cov_14_203885 or NODE_1691_length_15491_cov_14_333053 | -
CUabcpp: Copper transport via ABC system (periplasm) | ATP [cytosol] + Copper [periplasm] + H2O [cytosol] → ADP [cytosol] + Copper [cytosol] + H+ [cytosol] + Phosphate [cytosol] | several | 3.6.3.4 | NODE_865_length_20952_cov_13_402354 | -
Cotpp: Co transport via diffusion (periplasm to cytosol) | Carbon monoxide [periplasm] ⇌ Carbon monoxide [cytosol] | several | - | none (spontaneous) | -
DAPabcpp: M-diaminopimelic acid ABC transport (periplasm) | Meso-2,6-Diaminoheptanedioate [periplasm] + ATP [cytosol] + H2O [cytosol] → Meso-2,6-Diaminoheptanedioate [cytosol] + ADP [cytosol] + H+ [cytosol] + Phosphate [cytosol] | several | - | - | -
ETOHtrpp: Ethanol reversible transport via diffusion (periplasm) | Ethanol [periplasm] ⇌ Ethanol [cytosol] | several | - | none (spontaneous) | -
FE2t4pp: Iron(II) transport out via antiport (periplasm) | Fe2+ [cytosol] + H+ [periplasm] + Potassium [periplasm] → Fe2+ [periplasm] + H+ [cytosol] + Potassium [cytosol] | several | - | NODE_11_length_91891_cov_14_203885 or NODE_1691_length_15491_cov_14_333053 | -
FORt2pp: Formate transport via proton symport (uptake only, periplasm) | Formate [periplasm] + H+ [periplasm] → Formate [cytosol] + H+ [cytosol] | several | - | - | -
G3PGabcpp: Sn-glycerol-3-phosphoglycerol transport via ABC system (periplasm) | ATP [cytosol] + Glycerophosphoglycerol [periplasm] + H2O [cytosol] → ADP [cytosol] + Glycerophosphoglycerol [cytosol] + H+ [cytosol] + Phosphate [cytosol] | several | - | NODE_11233_length_5818_cov_14_689398 or NODE_736_length_22563_cov_12_545539 or (NODE_11233_length_5818_cov_14_689398 and NODE_5988_length_8166_cov_13_964986) | -
GLUabcpp: L-glutamate transport via ABC system (periplasm) | ATP [cytosol] + L-Glutamate [periplasm] + H2O [cytosol] → ADP [cytosol] + L-Glutamate [cytosol] + H+ [cytosol] + Phosphate [cytosol] | several | 3.6.3.21 | NODE_11354_length_5786_cov_16_436399 | -
GLUt2rpp: L-glutamate transport via proton symport, reversible (periplasm) | L-Glutamate [periplasm] + H+ [periplasm] → L-Glutamate [cytosol] + H+ [cytosol] | several | - | NODE_2775_length_12275_cov_13_624632 | -
GLUt4pp: Na+/glutamate symport (periplasm) | L-Glutamate [periplasm] + Sodium [periplasm] → L-Glutamate [cytosol] + Sodium [cytosol] | several | - | NODE_2775_length_12275_cov_13_624632 | -
GLYC3Pabcpp: Sn-Glycerol 3-phosphate transport via ABC system (periplasm) | ATP [cytosol] + Glycerol 3-phosphate [periplasm] + H2O [cytosol] → ADP [cytosol] + Glycerol 3-phosphate [cytosol] + H+ [cytosol] + Phosphate [cytosol] | several | 3.6.3.20 | NODE_11233_length_5818_cov_14_689398 or NODE_736_length_22563_cov_12_545539 or (NODE_11233_length_5818_cov_14_689398 and NODE_5988_length_8166_cov_13_964986) | -
GLYCtpp: Glycerol transport via channel (periplasm) | Glycerol [cytosol] ⇌ Glycerol [periplasm] | several | - | none (spontaneous) | -
GTHRDabcpp: Reduced glutathione via ABC system (periplasm) | ATP [cytosol] + Reduced glutathione [periplasm] + H2O [cytosol] → ADP [cytosol] + Reduced glutathione [cytosol] + H+ [cytosol] + Phosphate [cytosol] | several | - | NODE_5242_length_8809_cov_13_240462 and NODE_909_length_20471_cov_13_774001 | -
H2Otpp: H2O transport via diffusion (periplasm) | H2O [periplasm] ⇌ H2O [cytosol] | several | - | none (spontaneous) | -
H2St1pp: H2s transport (periplasm) | Hydrogen sulfide [cytosol] → Hydrogen sulfide [periplasm] | several | - | none (spontaneous) | -
HISabcpp: L-histidine transport via ABC system (periplasm) | ATP [cytosol] + H2O [cytosol] + L-Histidine [periplasm] → ADP [cytosol] + H+ [cytosol] + L-Histidine [cytosol] + Phosphate [cytosol] | several | 3.6.3.21 | NODE_11354_length_5786_cov_16_436399 | -
ILEabcpp: L-isoleucine transport via ABC system (periplasm) | ATP [cytosol] + H2O [cytosol] + L-Isoleucine [periplasm] → ADP [cytosol] + H+ [cytosol] + L-Isoleucine [cytosol] + Phosphate [cytosol] | several | - | NODE_11354_length_5786_cov_16_436399 | -
INDOLEt2pp: Indole transport via proton symport, irreversible (periplasm) | H+ [periplasm] + Indole [periplasm] → H+ [cytosol] + Indole [cytosol] | several | - | - | -
LEUabcpp: L-leucine transport via ABC system (periplasm) | ATP [cytosol] + H2O [cytosol] + L-Leucine [periplasm] → ADP [cytosol] + H+ [cytosol] + L-Leucine [cytosol] + Phosphate [cytosol] | several | - | NODE_11354_length_5786_cov_16_436399 | -
LYSt2pp: L-lysine transport in via proton symport (periplasm) | H+ [periplasm] + L-Lysine [periplasm] → H+ [cytosol] + L-Lysine [cytosol] | several | - | - | -
METabcpp: L-methionine transport via ABC system (periplasm) | ATP [cytosol] + H2O [cytosol] + L-Methionine [periplasm] → ADP [cytosol] + H+ [cytosol] + L-Methionine [cytosol] + Phosphate [cytosol] | several | - | NODE_11354_length_5786_cov_16_436399 | -
NI2t4pp: Nickel transport out via antiport (periplasm) | H+ [periplasm] + Potassium [periplasm] + Nickel [cytosol] → H+ [cytosol] + Potassium [cytosol] + Nickel [periplasm] | several | - | NODE_11_length_91891_cov_14_203885 or NODE_1691_length_15491_cov_14_333053 | -
PA161abcpp: Phosphatidate transport via ABC system (n-C16:1, periplasm) | ATP [cytosol] + H2O [cytosol] + 1,2-dihexadec-9-enoyl-sn-glycerol 3-phosphate [cytosol] → ADP [cytosol] + H+ [cytosol] + 1,2-dihexadec-9-enoyl-sn-glycerol 3-phosphate [periplasm] + Phosphate [cytosol] | several | - | NODE_1266_length_17731_cov_14_071057 | -
PE140abcpp: Phosphatidylethanolamine transport via ABC system (n-C14:0, periplasm) | ATP [cytosol] + H2O [cytosol] + Phosphatidylethanolamine (ditetradecanoyl, n-C14:0) [cytosol] → ADP [cytosol] + H+ [cytosol] + Phosphatidylethanolamine (ditetradecanoyl, n-C14:0) [periplasm] + Phosphate [cytosol] | several | - | NODE_1266_length_17731_cov_14_071057 | -
PE160abcpp: Phosphatidylethanolamine transport via ABC system (n-C16:0, periplasm) | ATP [cytosol] + H2O [cytosol] + Phosphatidylethanolamine (dihexadecanoyl, n-C16:0) [cytosol] → ADP [cytosol] + H+ [cytosol] + Phosphatidylethanolamine (dihexadecanoyl, n-C16:0) [periplasm] + Phosphate [cytosol] | several | - | NODE_1266_length_17731_cov_14_071057 | -
PG120abcpp: Phosphatidylglycerol transport via ABC system (n-C12:0, periplasm) | ATP [cytosol] + H2O [cytosol] + Phosphatidylglycerol (didodecanoyl, n-C12:0) [cytosol] → ADP [cytosol] + H+ [cytosol] + Phosphatidylglycerol (didodecanoyl, n-C12:0) [periplasm] + Phosphate [cytosol] | several | - | NODE_1266_length_17731_cov_14_071057 | -
PG181abcpp: Phosphatidylglycerol transport via ABC system (n-C18:1, periplasm) | ATP [cytosol] + H2O [cytosol] + Phosphatidylglycerol (dioctadec-11-enoyl, n-C18:1) [cytosol] → ADP [cytosol] + H+ [cytosol] + Phosphatidylglycerol (dioctadec-11-enoyl, n-C18:1) [periplasm] + Phosphate [cytosol] | several | - | NODE_1266_length_17731_cov_14_071057 | -
PPAt4pp: Na+/Propionate symporter (periplasm) | Sodium [periplasm] + Propionate (n-C3:0) [periplasm] → Sodium [cytosol] + Propionate (n-C3:0) [cytosol] | several | - | - | -
PROabcpp: L-proline transport via ABC system (periplasm) | ATP [cytosol] + H2O [cytosol] + L-Proline [periplasm] → ADP [cytosol] + H+ [cytosol] + Phosphate [cytosol] + L-Proline [cytosol] | several | - | NODE_11354_length_5786_cov_16_436399 | -
PTRCabcpp: Putrescine transport via ABC system (periplasm) | ATP [cytosol] + H2O [cytosol] + Putrescine [periplasm] → ADP [cytosol] + H+ [cytosol] + Phosphate [cytosol] + Putrescine [cytosol] | several | 3.6.3.31 | NODE_27182_length_3524_cov_15_512540 | -
RHA60tpp: R 3 Hydroxy acid transport diffusion C60   periplasm | 3 hydroxyhexanoic acid [periplasm] ⇌ 3 hydroxyhexanoic acid [cytosol] | several | - | - | -
SALCHS4abcpp: Salmochelin S4 transport via ABC system periplasm | ATP [cytosol] + H2O [cytosol] + Salmochelin-S4 [cytosol] → ADP [cytosol] + H+ [cytosol] + Phosphate [cytosol] + Salmochelin-S4 [periplasm] | several | - | NODE_1266_length_17731_cov_14_071057 | -
VALabcpp: L-valine transport via ABC system (periplasm) | ATP [cytosol] + H2O [cytosol] + L-Valine [periplasm] → ADP [cytosol] + H+ [cytosol] + Phosphate [cytosol] + L-Valine [cytosol] | several | - | NODE_11354_length_5786_cov_16_436399 | -
ZN2t4pp: Zinc transport out via antiport (periplasm) | H+ [periplasm] + Potassium [periplasm] + Zinc [cytosol] → H+ [cytosol] + Potassium [cytosol] + Zinc [periplasm] | several | - | NODE_11_length_91891_cov_14_203885 or NODE_1691_length_15491_cov_14_333053 | -

Genes: NODE_5242_length_8809_cov_13_240462, NODE_11_length_91891_cov_14_203885, NODE_1691_length_15491_cov_14_333053, NODE_865_length_20952_cov_13_402354, NODE_11233_length_5818_cov_14_689398, NODE_736_length_22563_cov_12_545539, NODE_5988_length_8166_cov_13_964986, NODE_11354_length_5786_cov_16_436399, NODE_2775_length_12275_cov_13_624632, NODE_909_length_20471_cov_13_774001, NODE_1266_length_17731_cov_14_071057, NODE_27182_length_3524_cov_15_512540